1895719.0 (lanl/friendlyNets): Galactose metabolism
Organism: Bacteroidales bacterium 45-6
8 reactions and 9 genes.
The model file names no subsystems; reactions are grouped by the subsystem or pathway that their identifiers have in BiGG, VMH, KEGG or MetaCyc, so a group may be only a fragment of its pathway.

1. UDPglucose 4-epimerase, EC 5.1.3.2
   UDP-glucose <=> UDP-galactose  (cytosol)
   Genes: OJU53249.1 or OJU48204.1

2. UDP-D-galactopyranose furanomutase, EC 5.4.99.9
   UDP-galactose <=> UDP-D-galacto-1,4-furanose  (cytosol)
   Genes: OJU55159.1

3. Protein-N(pai)-phosphohistidine:sugar N(pai)-phosphotransferase, EC 2.7.1.69
   Dulcose + Protein N-pros-phosphohistidine <=> Protein histidine + Galactitol 1-phosphate  (cytosol)
   Genes: OJU47312.1

4. a-galactosidase (stachyose), EC 3.2.1.22
   Stachyose + H2O => Galactose + Melitose  (cytosol)
   Genes: OJU47142.1 or OJU36582.1 or OJU34252.1 or OJU35297.1

5. melibiose galactohydrolase, EC 3.2.1.22
   Melibiose + H2O <=> D-Glucose + Galactose  (cytosol)
   Genes: OJU47142.1 or OJU36582.1 or OJU34252.1 or OJU35297.1

6. ATP:D-galactose 1-phosphotransferase, EC 2.7.1.6
   ATP + Galactose => D-Galactose 1-phosphate + ADP + H+  (cytosol)
   Genes: OJU48848.1

7. Raffinose galactohydrolase, EC 3.2.1.22
   Melitose + H2O => Sucrose + Galactose  (cytosol)
   Genes: OJU47142.1 or OJU36582.1 or OJU34252.1 or OJU35297.1

8. rxn03838, EC 3.2.1.22
   Manninotriose + H2O => Galactose + Melibiose  (cytosol)
   Genes: OJU47142.1 or OJU36582.1 or OJU34252.1 or OJU35297.1

Genes: OJU53249.1, OJU48204.1, OJU55159.1, OJU47312.1, OJU47142.1, OJU36582.1, OJU34252.1, OJU35297.1, OJU48848.1